Reactions with no subsystem in Saccharomyces cerevisiae S288C (part 27 of 120)
Subsystem of modelSCE_galactosidase (edkerk/pcSecYeastSpecies), a genome-scale metabolic model of Saccharomyces cerevisiae S288C. It holds 21264 reactions and 874 genes.

reaction | equation | compartment | EC | gene rule | PMID
YDR044W_DSB Mature | YDR044W_DSB → YDR044W_DSB_mature | Golgi | - | - | -
YDR046C ERAD misfold sec Kar2p complex | 15 H2O + 15 ATP + YDR046C → 15 H+ + 15 phosphate + 15 ADP + YDR046C_misf | endoplasmic reticulum | - | - | -
YDR046C_ERAD2B | YDR046C_misf → YDR046C_misf_G1 | endoplasmic reticulum | - | - | -
YDR046C_ER no real function3 | YDR046C_misf_G1 → YDR046C_misf_G2 | endoplasmic reticulum | - | - | -
YDR046C_ER no real function4 | YDR046C_misf_G2 → YDR046C_misf_G3 | endoplasmic reticulum | - | - | -
YDR046C_GPImisfoldII | YDR046C_misf_G3 → YDR046C_misf_G4 | endoplasmic reticulum | - | - | -
YDR046C_Survaliancecplx formation of misfoled protein_Yos9p_Hrd3p_Hrd1p_Usa1p_Der1p | YDR046C_misf_G4 → YDR046C_misf_G5 | endoplasmic reticulum | - | - | -
YDR046C_cycle_accumulation | YDR046C_misf → YDR046C_misf2 | endoplasmic reticulum | - | - | -
YDR046C cycle accumulation sec acc kar2p complex | 150 H2O + 150 ATP + YDR046C_misf2 → 150 H+ + 150 phosphate + 150 ADP + YDR046C_misfolding_acc | endoplasmic reticulum | - | - | -
YDR046C ERAD sec Dsk2p Rad23p Uba1p complex | YDR046C_misf_G6 → YDR046C_misfolding | cytoplasm | - | - | -
YDR046C_degradation_misfolding_c | YDR046C_misfolding → YDR046C_subunit | cytoplasm | - | - | -
r_YDR046C_subunit_degradation | 785 H2O + 785 ATP + YDR046C_subunit → 785 H+ + 785 phosphate + 29 L-glutamate + 22 L-methionine + 45 L-alanine + 13 L-glutamine + 785 ADP + 20 L-aspartate + 48 L-glycine + 25 L-arginine + 29 L-asparagine + 53 L-serine + 9 L-cysteine + 11 L-histidine + 44 L-isoleucine + 20 L-proline + 27 L-threonine + 10 L-tryptophan + 27 L-tyrosine + 52 L-leucine + 28 L-lysine + 43 L-phenylalanine + 50 L-valine | cytoplasm | - | - | -
YDR046C_COPII_TransM_ERGL1B_sec_Sec12p_Sar1p_Sec23p_Sec24p_Bet1p_Bos1p_complex Pre budding complex forming for soluble proteins | H2O + GTP + YDR046C → H+ + phosphate + GDP + YDR046C_COP_coated | endoplasmic reticulum | - | - | -
YDR046C Mature | YDR046C → YDR046C_mature | Golgi | - | - | -
YDR058C folding into m | YDR058C_peptide → YDR058C_folding | mitochondrion | - | - | -
YDR058C Misfolding | YDR058C_folding → YDR058C_misfolding | mitochondrion | - | - | -
YDR058C Misfolding | YDR058C_misfolding → YDR058C_subunit | mitochondrion | - | - | -
YDR062W ERAD misfold sec Kar2p complex | 14 H2O + 14 ATP + YDR062W → 14 H+ + 14 phosphate + 14 ADP + YDR062W_misf | endoplasmic reticulum | - | - | -
YDR062W_ERAD2B | YDR062W_misf → YDR062W_misf_G1 | endoplasmic reticulum | - | - | -
YDR062W_ER no real function3 | YDR062W_misf_G1 → YDR062W_misf_G2 | endoplasmic reticulum | - | - | -
YDR062W_ER no real function4 | YDR062W_misf_G2 → YDR062W_misf_G3 | endoplasmic reticulum | - | - | -
YDR062W_GPImisfoldII | YDR062W_misf_G3 → YDR062W_misf_G4 | endoplasmic reticulum | - | - | -
YDR062W sec Cue1p Ubc6p Ubc7p Hrd1p Hrd3p Der1p complex | YDR062W_misf_G4 → YDR062W_misf_G5 | endoplasmic reticulum | - | - | -
YDR062W_ERADM2_sec_Cue1p_Ubc6p_Ubc7p_Doa10p_complex | YDR062W_misf_G4 → YDR062W_misf_G5 | endoplasmic reticulum | - | - | -
YDR062W_cycle_accumulation | YDR062W_misf → YDR062W_misf2 | endoplasmic reticulum | - | - | -
YDR062W cycle accumulation sec acc kar2p complex | 140 H2O + 140 ATP + YDR062W_misf2 → 140 H+ + 140 phosphate + 140 ADP + YDR062W_misfolding_acc | endoplasmic reticulum | - | - | -
YDR062W ERAD sec Dsk2p Rad23p Uba1p complex | YDR062W_misf_G6 → YDR062W_misfolding | cytoplasm | - | - | -
YDR062W_degradation_misfolding_c | YDR062W_misfolding → YDR062W_subunit | cytoplasm | - | - | -
r_YDR062W_subunit_degradation | 729 H2O + 729 ATP + YDR062W_subunit → 729 H+ + 729 phosphate + 29 L-glutamate + 15 L-methionine + 31 L-alanine + 17 L-glutamine + 729 ADP + 33 L-aspartate + 41 L-glycine + 34 L-arginine + 19 L-asparagine + 40 L-serine + 14 L-cysteine + 12 L-histidine + 39 L-isoleucine + 30 L-proline + 29 L-threonine + 4 L-tryptophan + 26 L-tyrosine + 58 L-leucine + 33 L-lysine + 24 L-phenylalanine + 34 L-valine | cytoplasm | - | - | -
YDR062W_COPII_TransM_ERGL1B_sec_Sec12p_Sar1p_Sec23p_Sec24p_Bet1p_Bos1p_complex Pre budding complex forming for soluble proteins | H2O + GTP + YDR062W → H+ + phosphate + GDP + YDR062W_COP_coated | endoplasmic reticulum | - | - | -
YDR062W Mature | YDR062W → YDR062W_mature | Golgi | - | - | -
YDR093W ERAD misfold sec Kar2p complex | 40 H2O + 40 ATP + YDR093W → 40 H+ + 40 phosphate + 40 ADP + YDR093W_misf | endoplasmic reticulum | - | - | -
YDR093W_ERAD2B | YDR093W_misf → YDR093W_misf_G1 | endoplasmic reticulum | - | - | -
YDR093W_ER no real function3 | YDR093W_misf_G1 → YDR093W_misf_G2 | endoplasmic reticulum | - | - | -
YDR093W_ER no real function4 | YDR093W_misf_G2 → YDR093W_misf_G3 | endoplasmic reticulum | - | - | -
YDR093W_GPImisfoldII | YDR093W_misf_G3 → YDR093W_misf_G4 | endoplasmic reticulum | - | - | -
YDR093W_Survaliancecplx formation of misfoled protein_Yos9p_Hrd3p_Hrd1p_Usa1p_Der1p | YDR093W_misf_G4 → YDR093W_misf_G5 | endoplasmic reticulum | - | - | -
YDR093W_cycle_accumulation | YDR093W_misf → YDR093W_misf2 | endoplasmic reticulum | - | - | -
YDR093W cycle accumulation sec acc kar2p complex | 400 H2O + 400 ATP + YDR093W_misf2 → 400 H+ + 400 phosphate + 400 ADP + YDR093W_misfolding_acc | endoplasmic reticulum | - | - | -
YDR093W ERAD sec Dsk2p Rad23p Uba1p complex | YDR093W_misf_G6 → YDR093W_misfolding | cytoplasm | - | - | -
YDR093W_degradation_misfolding_c | YDR093W_misfolding → YDR093W_subunit | cytoplasm | - | - | -
r_YDR093W_subunit_degradation | 2095 H2O + 2095 ATP + YDR093W_subunit → 2095 H+ + 2095 phosphate + 106 L-glutamate + 31 L-methionine + 88 L-alanine + 51 L-glutamine + 2095 ADP + 107 L-aspartate + 98 L-glycine + 95 L-arginine + 93 L-asparagine + 122 L-serine + 27 L-cysteine + 23 L-histidine + 98 L-isoleucine + 57 L-proline + 94 L-threonine + 21 L-tryptophan + 57 L-tyrosine + 153 L-leucine + 99 L-lysine + 79 L-phenylalanine + 114 L-valine | cytoplasm | - | - | -
YDR093W_COPII_TransM_ERGL1B_sec_Sec12p_Sar1p_Sec23p_Sec24p_Bet1p_Bos1p_complex Pre budding complex forming for soluble proteins | H2O + GTP + YDR093W → H+ + phosphate + GDP + YDR093W_COP_coated | endoplasmic reticulum | - | - | -
YDR093W Mature | YDR093W → YDR093W_mature | Golgi | - | - | -
YDR098C folding into n | YDR098C_peptide → YDR098C_folding | nucleus | - | - | -
YDR098C Misfolding | YDR098C_folding → YDR098C_misfolding | nucleus | - | - | -
YDR098C Misfolding | YDR098C_misfolding → YDR098C_subunit | nucleus | - | - | -
YDR105C ERAD misfold sec Kar2p complex | 12 H2O + 12 ATP + YDR105C → 12 H+ + 12 phosphate + 12 ADP + YDR105C_misf | endoplasmic reticulum | - | - | -
YDR105C_ERAD2B | YDR105C_misf → YDR105C_misf_G1 | endoplasmic reticulum | - | - | -
YDR105C_ER no real function3 | YDR105C_misf_G1 → YDR105C_misf_G2 | endoplasmic reticulum | - | - | -
YDR105C_ER no real function4 | YDR105C_misf_G2 → YDR105C_misf_G3 | endoplasmic reticulum | - | - | -
YDR105C_GPImisfoldII | YDR105C_misf_G3 → YDR105C_misf_G4 | endoplasmic reticulum | - | - | -
YDR105C_Survaliancecplx formation of misfoled protein_Yos9p_Hrd3p_Hrd1p_Usa1p_Der1p | YDR105C_misf_G4 → YDR105C_misf_G5 | endoplasmic reticulum | - | - | -
YDR105C_cycle_accumulation | YDR105C_misf → YDR105C_misf2 | endoplasmic reticulum | - | - | -
YDR105C cycle accumulation sec acc kar2p complex | 120 H2O + 120 ATP + YDR105C_misf2 → 120 H+ + 120 phosphate + 120 ADP + YDR105C_misfolding_acc | endoplasmic reticulum | - | - | -
YDR105C ERAD sec Dsk2p Rad23p Uba1p complex | YDR105C_misf_G6 → YDR105C_misfolding | cytoplasm | - | - | -
YDR105C_degradation_misfolding_c | YDR105C_misfolding → YDR105C_subunit | cytoplasm | - | - | -
r_YDR105C_subunit_degradation | 587 H2O + 587 ATP + YDR105C_subunit → 587 H+ + 587 phosphate + 16 L-glutamate + 12 L-methionine + 33 L-alanine + 14 L-glutamine + 587 ADP + 17 L-aspartate + 28 L-glycine + 12 L-arginine + 23 L-asparagine + 43 L-serine + 12 L-cysteine + 6 L-histidine + 31 L-isoleucine + 12 L-proline + 39 L-threonine + 13 L-tryptophan + 22 L-tyrosine + 49 L-leucine + 13 L-lysine + 23 L-phenylalanine + 35 L-valine | cytoplasm | - | - | -
YDR105C_COPII_TransM_ERGL1B_sec_Sec12p_Sar1p_Sec23p_Sec24p_Bet1p_Bos1p_complex Pre budding complex forming for soluble proteins | H2O + GTP + YDR105C → H+ + phosphate + GDP + YDR105C_COP_coated | endoplasmic reticulum | - | - | -
YDR105C Mature | YDR105C → YDR105C_mature | Golgi | - | - | -
YDR135C ERAD misfold sec Kar2p complex | 38 H2O + 38 ATP + YDR135C → 38 H+ + 38 phosphate + 38 ADP + YDR135C_misf | endoplasmic reticulum | - | - | -
YDR135C_ERAD2B | YDR135C_misf → YDR135C_misf_G1 | endoplasmic reticulum | - | - | -
YDR135C_ER no real function3 | YDR135C_misf_G1 → YDR135C_misf_G2 | endoplasmic reticulum | - | - | -
YDR135C_ER no real function4 | YDR135C_misf_G2 → YDR135C_misf_G3 | endoplasmic reticulum | - | - | -
YDR135C_GPImisfoldII | YDR135C_misf_G3 → YDR135C_misf_G4 | endoplasmic reticulum | - | - | -
YDR135C_Survaliancecplx formation of misfoled protein_Yos9p_Hrd3p_Hrd1p_Usa1p_Der1p | YDR135C_misf_G4 → YDR135C_misf_G5 | endoplasmic reticulum | - | - | -
YDR135C_cycle_accumulation | YDR135C_misf → YDR135C_misf2 | endoplasmic reticulum | - | - | -
YDR135C cycle accumulation sec acc kar2p complex | 380 H2O + 380 ATP + YDR135C_misf2 → 380 H+ + 380 phosphate + 380 ADP + YDR135C_misfolding_acc | endoplasmic reticulum | - | - | -
YDR135C ERAD sec Dsk2p Rad23p Uba1p complex | YDR135C_misf_G6 → YDR135C_misfolding | cytoplasm | - | - | -
YDR135C_degradation_misfolding_c | YDR135C_misfolding → YDR135C_subunit | cytoplasm | - | - | -
r_YDR135C_subunit_degradation | 1969 H2O + 1969 ATP + YDR135C_subunit → 1969 H+ + 1969 phosphate + 78 L-glutamate + 35 L-methionine + 99 L-alanine + 56 L-glutamine + 1969 ADP + 65 L-aspartate + 84 L-glycine + 68 L-arginine + 86 L-asparagine + 116 L-serine + 20 L-cysteine + 29 L-histidine + 124 L-isoleucine + 44 L-proline + 86 L-threonine + 24 L-tryptophan + 53 L-tyrosine + 184 L-leucine + 88 L-lysine + 78 L-phenylalanine + 99 L-valine | cytoplasm | - | - | -
YDR135C_COPII_TransM_ERGL1B_sec_Sec12p_Sar1p_Sec23p_Sec24p_Bet1p_Bos1p_complex Pre budding complex forming for soluble proteins | H2O + GTP + YDR135C → H+ + phosphate + GDP + YDR135C_COP_coated | endoplasmic reticulum | - | - | -
YDR135C Mature | YDR135C → YDR135C_mature | Golgi | - | - | -
YDR148C folding into m | YDR148C_peptide → YDR148C_folding | mitochondrion | - | - | -
YDR148C Misfolding | YDR148C_folding → YDR148C_misfolding | mitochondrion | - | - | -
YDR148C Misfolding | YDR148C_misfolding → YDR148C_subunit | mitochondrion | - | - | -
YDR173C folding into n | YDR173C_peptide → YDR173C_folding | nucleus | - | - | -
YDR173C Misfolding | YDR173C_folding → YDR173C_misfolding | nucleus | - | - | -
YDR173C Misfolding | YDR173C_misfolding → YDR173C_subunit | nucleus | - | - | -
YDR178W folding into m | YDR178W_peptide → YDR178W_folding | mitochondrion | - | - | -
YDR178W Misfolding | YDR178W_folding → YDR178W_misfolding | mitochondrion | - | - | -
YDR178W Misfolding | YDR178W_misfolding → YDR178W_subunit | mitochondrion | - | - | -
YDR191W folding into n | YDR191W_peptide → YDR191W_folding | nucleus | - | - | -
YDR191W Misfolding | YDR191W_folding → YDR191W_misfolding | nucleus | - | - | -
YDR191W Misfolding | YDR191W_misfolding → YDR191W_subunit | nucleus | - | - | -
YDR196C ERAD misfold sec Kar2p complex | 6 H2O + 6 ATP + YDR196C → 6 H+ + 6 phosphate + 6 ADP + YDR196C_misf | endoplasmic reticulum | - | - | -
YDR196C_ERAD2B | YDR196C_misf → YDR196C_misf_G1 | endoplasmic reticulum | - | - | -
YDR196C_ER no real function3 | YDR196C_misf_G1 → YDR196C_misf_G2 | endoplasmic reticulum | - | - | -
YDR196C_ER no real function4 | YDR196C_misf_G2 → YDR196C_misf_G3 | endoplasmic reticulum | - | - | -
YDR196C_GPImisfoldII | YDR196C_misf_G3 → YDR196C_misf_G4 | endoplasmic reticulum | - | - | -
YDR196C_Survaliancecplx formation of misfoled protein_Yos9p_Hrd3p_Hrd1p_Usa1p_Der1p | YDR196C_misf_G4 → YDR196C_misf_G5 | endoplasmic reticulum | - | - | -
YDR196C_cycle_accumulation | YDR196C_misf → YDR196C_misf2 | endoplasmic reticulum | - | - | -
YDR196C cycle accumulation sec acc kar2p complex | 60 H2O + 60 ATP + YDR196C_misf2 → 60 H+ + 60 phosphate + 60 ADP + YDR196C_misfolding_acc | endoplasmic reticulum | - | - | -
YDR196C ERAD sec Dsk2p Rad23p Uba1p complex | YDR196C_misf_G6 → YDR196C_misfolding | cytoplasm | - | - | -
YDR196C_degradation_misfolding_c | YDR196C_misfolding → YDR196C_subunit | cytoplasm | - | - | -
r_YDR196C_subunit_degradation | 313 H2O + 313 ATP + YDR196C_subunit → 313 H+ + 313 phosphate + 16 L-glutamate + 9 L-methionine + 13 L-alanine + 11 L-glutamine + 313 ADP + 12 L-aspartate + 13 L-glycine + 14 L-arginine + 11 L-asparagine + 18 L-serine + 4 L-cysteine + 3 L-histidine + 14 L-isoleucine + 9 L-proline + 9 L-threonine + L-tryptophan + 11 L-tyrosine + 30 L-leucine + 18 L-lysine + 6 L-phenylalanine + 20 L-valine | cytoplasm | - | - | -
YDR196C_s_COPII_normal_ERGL1A_sec_Sec12p_Sar1p_Sec23p_Sec24p_Erv29p_Bet1p_Bos1p_complex Pre budding complex forming for soluble proteins | H2O + GTP + YDR196C → H+ + phosphate + GDP + YDR196C_COP_coated | endoplasmic reticulum | - | - | -
YDR196C Mature | YDR196C → YDR196C_mature | Golgi | - | - | -
YDR196C_mature_GLER3_final demand | YDR196C_mature → YDR196C_folding | endoplasmic reticulum | - | - | -
YDR204W folding into m | YDR204W_peptide → YDR204W_folding | mitochondrion | - | - | -
YDR204W Misfolding | YDR204W_folding → YDR204W_misfolding | mitochondrion | - | - | -
YDR204W Misfolding | YDR204W_misfolding → YDR204W_subunit | mitochondrion | - | - | -
YDR208W folding into n | YDR208W_peptide → YDR208W_folding | nucleus | - | - | -
YDR208W Misfolding | YDR208W_folding → YDR208W_misfolding | nucleus | - | - | -
YDR208W Misfolding | YDR208W_misfolding → YDR208W_subunit | nucleus | - | - | -
YDR231C folding into m | YDR231C_peptide → YDR231C_folding | mitochondrion | - | - | -
YDR231C Misfolding | YDR231C_folding → YDR231C_misfolding | mitochondrion | - | - | -
YDR231C Misfolding | YDR231C_misfolding → YDR231C_subunit | mitochondrion | - | - | -
YDR232W folding into m | YDR232W_peptide → YDR232W_folding | mitochondrion | - | - | -
YDR232W Misfolding | YDR232W_folding → YDR232W_misfolding | mitochondrion | - | - | -
YDR232W Misfolding | YDR232W_misfolding → YDR232W_subunit | mitochondrion | - | - | -
YDR234W folding into m | YDR234W_peptide → YDR234W_folding | mitochondrion | - | - | -
YDR234W Misfolding | YDR234W_folding → YDR234W_misfolding | mitochondrion | - | - | -
YDR234W Misfolding | YDR234W_misfolding → YDR234W_subunit | mitochondrion | - | - | -
YDR236C folding into m | YDR236C_peptide → YDR236C_folding | mitochondrion | - | - | -
YDR236C Misfolding | YDR236C_folding → YDR236C_misfolding | mitochondrion | - | - | -
YDR236C Misfolding | YDR236C_misfolding → YDR236C_subunit | mitochondrion | - | - | -
YDR256C folding into m | YDR256C_peptide → YDR256C_folding | mitochondrion | - | - | -
YDR256C Misfolding | YDR256C_folding → YDR256C_misfolding | mitochondrion | - | - | -
YDR256C Misfolding | YDR256C_misfolding → YDR256C_subunit | mitochondrion | - | - | -
YDR261C_degradation_misfolding_c | YDR261C_misfolding → YDR261C_subunit | cytoplasm | - | - | -
r_YDR261C_subunit_degradation | 702 H2O + 702 ATP + YDR261C_subunit → 702 H+ + 702 phosphate + 27 L-glutamate + 4 L-methionine + 34 L-alanine + 22 L-glutamine + 702 ADP + 33 L-aspartate + 32 L-glycine + 12 L-arginine + 43 L-asparagine + 45 L-serine + 5 L-cysteine + 11 L-histidine + 35 L-isoleucine + 15 L-proline + 49 L-threonine + 17 L-tryptophan + 26 L-tyrosine + 53 L-leucine + 30 L-lysine + 24 L-phenylalanine + 24 L-valine | cytoplasm | - | - | -
YDR261C M8 GLNG Golgi N linked glycosylation I sec Och1p complex | 15 GDP-alpha-D-mannose + YDR261C_M8 → 15 GDP + YDR261C_M8_GNG_G1 | Golgi | - | - | -
YDR261C M8 GLNG Golgi N linked glycosylation II sec MPOLI complex | 135 GDP-alpha-D-mannose + YDR261C_M8_GNG_G1 → 135 GDP + YDR261C_M8_GNG_G2 | Golgi | - | - | -
YDR261C M8 GLNG Golgi N linked glycosylation III sec MPoLII complex | 450 GDP-alpha-D-mannose + YDR261C_M8_GNG_G2 → 450 GDP + YDR261C_M8_GNG_G3 | Golgi | - | - | -
YDR261C M8 GLNG Golgi N linked glycosylation II sec Mnn1p Mnn2p Mnn5p complex | 15 GDP-alpha-D-mannose + YDR261C_M8_GNG_G3 → 15 GDP + YDR261C_M8_GNG_G4 | Golgi | - | - | -
YDR261C_M8_GNG_G4 Mature | YDR261C_M8_GNG_G4 → YDR261C_M8_GNG_G4_mature | Golgi | - | - | -
YDR268W folding into m | YDR268W_peptide → YDR268W_folding | mitochondrion | - | - | -
YDR268W Misfolding | YDR268W_folding → YDR268W_misfolding | mitochondrion | - | - | -
YDR268W Misfolding | YDR268W_misfolding → YDR268W_subunit | mitochondrion | - | - | -
YDR270W ERAD misfold sec Kar2p complex | 25 H2O + 25 ATP + YDR270W → 25 H+ + 25 phosphate + 25 ADP + YDR270W_misf | endoplasmic reticulum | - | - | -
YDR270W_ERAD2B | YDR270W_misf → YDR270W_misf_G1 | endoplasmic reticulum | - | - | -
YDR270W_ER no real function3 | YDR270W_misf_G1 → YDR270W_misf_G2 | endoplasmic reticulum | - | - | -
YDR270W_ER no real function4 | YDR270W_misf_G2 → YDR270W_misf_G3 | endoplasmic reticulum | - | - | -
YDR270W_GPImisfoldII | YDR270W_misf_G3 → YDR270W_misf_G4 | endoplasmic reticulum | - | - | -
YDR270W_Survaliancecplx formation of misfoled protein_Yos9p_Hrd3p_Hrd1p_Usa1p_Der1p | YDR270W_misf_G4 → YDR270W_misf_G5 | endoplasmic reticulum | - | - | -
YDR270W_cycle_accumulation | YDR270W_misf → YDR270W_misf2 | endoplasmic reticulum | - | - | -
YDR270W cycle accumulation sec acc kar2p complex | 250 H2O + 250 ATP + YDR270W_misf2 → 250 H+ + 250 phosphate + 250 ADP + YDR270W_misfolding_acc | endoplasmic reticulum | - | - | -
YDR270W ERAD sec Dsk2p Rad23p Uba1p complex | YDR270W_misf_G6 → YDR270W_misfolding | cytoplasm | - | - | -
YDR270W_degradation_misfolding_c | YDR270W_misfolding → YDR270W_subunit | cytoplasm | - | - | -
r_YDR270W_subunit_degradation | 1305 H2O + 1305 ATP + YDR270W_subunit → 1305 H+ + 1305 phosphate + 62 L-glutamate + 27 L-methionine + 63 L-alanine + 22 L-glutamine + 1305 ADP + 51 L-aspartate + 69 L-glycine + 25 L-arginine + 50 L-asparagine + 82 L-serine + 28 L-cysteine + 12 L-histidine + 96 L-isoleucine + 29 L-proline + 76 L-threonine + 9 L-tryptophan + 26 L-tyrosine + 90 L-leucine + 60 L-lysine + 45 L-phenylalanine + 83 L-valine | cytoplasm | - | - | -
YDR270W_COPII_TransM_ERGL1B_sec_Sec12p_Sar1p_Sec23p_Sec24p_Bet1p_Bos1p_complex Pre budding complex forming for soluble proteins | H2O + GTP + YDR270W → H+ + phosphate + GDP + YDR270W_COP_coated | endoplasmic reticulum | - | - | -
YDR270W Mature | YDR270W → YDR270W_mature | Golgi | - | - | -
YDR270W mature transportFromGolgiToOthercompartment | YDR270W_mature → YDR270W_folding | Golgi | - | - | -
YDR284C ERAD misfold sec Kar2p complex | 7 H2O + 7 ATP + YDR284C → 7 H+ + 7 phosphate + 7 ADP + YDR284C_misf | endoplasmic reticulum | - | - | -
YDR284C_ERAD2B | YDR284C_misf → YDR284C_misf_G1 | endoplasmic reticulum | - | - | -
YDR284C_ER no real function3 | YDR284C_misf_G1 → YDR284C_misf_G2 | endoplasmic reticulum | - | - | -
YDR284C_ER no real function4 | YDR284C_misf_G2 → YDR284C_misf_G3 | endoplasmic reticulum | - | - | -
YDR284C_GPImisfoldII | YDR284C_misf_G3 → YDR284C_misf_G4 | endoplasmic reticulum | - | - | -
YDR284C_Survaliancecplx formation of misfoled protein_Yos9p_Hrd3p_Hrd1p_Usa1p_Der1p | YDR284C_misf_G4 → YDR284C_misf_G5 | endoplasmic reticulum | - | - | -
YDR284C_cycle_accumulation | YDR284C_misf → YDR284C_misf2 | endoplasmic reticulum | - | - | -
YDR284C cycle accumulation sec acc kar2p complex | 70 H2O + 70 ATP + YDR284C_misf2 → 70 H+ + 70 phosphate + 70 ADP + YDR284C_misfolding_acc | endoplasmic reticulum | - | - | -
YDR284C ERAD sec Dsk2p Rad23p Uba1p complex | YDR284C_misf_G6 → YDR284C_misfolding | cytoplasm | - | - | -
YDR284C_degradation_misfolding_c | YDR284C_misfolding → YDR284C_subunit | cytoplasm | - | - | -
r_YDR284C_subunit_degradation | 348 H2O + 348 ATP + YDR284C_subunit → 348 H+ + 348 phosphate + 11 L-glutamate + 9 L-methionine + 11 L-alanine + 7 L-glutamine + 348 ADP + 16 L-aspartate + 13 L-glycine + 15 L-arginine + 8 L-asparagine + 17 L-serine + 3 L-cysteine + 9 L-histidine + 19 L-isoleucine + 18 L-proline + 17 L-threonine + 4 L-tryptophan + 12 L-tyrosine + 41 L-leucine + 5 L-lysine + 21 L-phenylalanine + 13 L-valine | cytoplasm | - | - | -
YDR284C_COPII_TransM_ERGL1B_sec_Sec12p_Sar1p_Sec23p_Sec24p_Bet1p_Bos1p_complex Pre budding complex forming for soluble proteins | H2O + GTP + YDR284C → H+ + phosphate + GDP + YDR284C_COP_coated | endoplasmic reticulum | - | - | -
YDR284C Mature | YDR284C → YDR284C_mature | Golgi | - | - | -
YDR294C ERAD misfold sec Kar2p complex | 15 H2O + 15 ATP + YDR294C → 15 H+ + 15 phosphate + 15 ADP + YDR294C_misf | endoplasmic reticulum | - | - | -
YDR294C_ERAD2B | YDR294C_misf → YDR294C_misf_G1 | endoplasmic reticulum | - | - | -
YDR294C_ER no real function3 | YDR294C_misf_G1 → YDR294C_misf_G2 | endoplasmic reticulum | - | - | -
YDR294C_ER no real function4 | YDR294C_misf_G2 → YDR294C_misf_G3 | endoplasmic reticulum | - | - | -
YDR294C_GPImisfoldII | YDR294C_misf_G3 → YDR294C_misf_G4 | endoplasmic reticulum | - | - | -
YDR294C_Survaliancecplx formation of misfoled protein_Yos9p_Hrd3p_Hrd1p_Usa1p_Der1p | YDR294C_misf_G4 → YDR294C_misf_G5 | endoplasmic reticulum | - | - | -
YDR294C_cycle_accumulation | YDR294C_misf → YDR294C_misf2 | endoplasmic reticulum | - | - | -
YDR294C cycle accumulation sec acc kar2p complex | 150 H2O + 150 ATP + YDR294C_misf2 → 150 H+ + 150 phosphate + 150 ADP + YDR294C_misfolding_acc | endoplasmic reticulum | - | - | -
YDR294C ERAD sec Dsk2p Rad23p Uba1p complex | YDR294C_misf_G6 → YDR294C_misfolding | cytoplasm | - | - | -
YDR294C_degradation_misfolding_c | YDR294C_misfolding → YDR294C_subunit | cytoplasm | - | - | -
r_YDR294C_subunit_degradation | 765 H2O + 765 ATP + YDR294C_subunit → 765 H+ + 765 phosphate + 29 L-glutamate + 19 L-methionine + 37 L-alanine + 15 L-glutamine + 765 ADP + 29 L-aspartate + 47 L-glycine + 21 L-arginine + 26 L-asparagine + 43 L-serine + 9 L-cysteine + 19 L-histidine + 37 L-isoleucine + 29 L-proline + 31 L-threonine + 7 L-tryptophan + 27 L-tyrosine + 59 L-leucine + 40 L-lysine + 24 L-phenylalanine + 42 L-valine | cytoplasm | - | - | -
YDR294C_s_COPII_normal_ERGL1A_sec_Sec12p_Sar1p_Sec23p_Sec24p_Erv29p_Bet1p_Bos1p_complex Pre budding complex forming for soluble proteins | H2O + GTP + YDR294C → H+ + phosphate + GDP + YDR294C_COP_coated | endoplasmic reticulum | - | - | -
YDR294C Mature | YDR294C → YDR294C_mature | Golgi | - | - | -
YDR294C_mature_GLER3_final demand | YDR294C_mature → YDR294C_folding | endoplasmic reticulum | - | - | -
YDR297W ERAD misfold sec Kar2p complex | 9 H2O + 9 ATP + YDR297W → 9 H+ + 9 phosphate + 9 ADP + YDR297W_misf | endoplasmic reticulum | - | - | -
YDR297W_ERAD2B | YDR297W_misf → YDR297W_misf_G1 | endoplasmic reticulum | - | - | -
YDR297W_ER no real function3 | YDR297W_misf_G1 → YDR297W_misf_G2 | endoplasmic reticulum | - | - | -
YDR297W_ER no real function4 | YDR297W_misf_G2 → YDR297W_misf_G3 | endoplasmic reticulum | - | - | -
YDR297W_GPImisfoldII | YDR297W_misf_G3 → YDR297W_misf_G4 | endoplasmic reticulum | - | - | -
YDR297W sec Cue1p Ubc6p Ubc7p Hrd1p Hrd3p Der1p complex | YDR297W_misf_G4 → YDR297W_misf_G5 | endoplasmic reticulum | - | - | -
YDR297W_ERADM2_sec_Cue1p_Ubc6p_Ubc7p_Doa10p_complex | YDR297W_misf_G4 → YDR297W_misf_G5 | endoplasmic reticulum | - | - | -
YDR297W_cycle_accumulation | YDR297W_misf → YDR297W_misf2 | endoplasmic reticulum | - | - | -
YDR297W cycle accumulation sec acc kar2p complex | 90 H2O + 90 ATP + YDR297W_misf2 → 90 H+ + 90 phosphate + 90 ADP + YDR297W_misfolding_acc | endoplasmic reticulum | - | - | -
YDR297W ERAD sec Dsk2p Rad23p Uba1p complex | YDR297W_misf_G6 → YDR297W_misfolding | cytoplasm | - | - | -
YDR297W_degradation_misfolding_c | YDR297W_misfolding → YDR297W_subunit | cytoplasm | - | - | -
r_YDR297W_subunit_degradation | 453 H2O + 453 ATP + YDR297W_subunit → 453 H+ + 453 phosphate + 22 L-glutamate + 15 L-methionine + 30 L-alanine + 12 L-glutamine + 453 ADP + 12 L-aspartate + 17 L-glycine + 11 L-arginine + 16 L-asparagine + 10 L-serine + L-cysteine + 18 L-histidine + 20 L-isoleucine + 15 L-proline + 20 L-threonine + 6 L-tryptophan + 17 L-tyrosine + 34 L-leucine + 25 L-lysine + 31 L-phenylalanine + 18 L-valine | cytoplasm | - | - | -
YDR297W_COPII_TransM_ERGL1B_sec_Sec12p_Sar1p_Sec23p_Sec24p_Bet1p_Bos1p_complex Pre budding complex forming for soluble proteins | H2O + GTP + YDR297W → H+ + phosphate + GDP + YDR297W_COP_coated | endoplasmic reticulum | - | - | -
YDR297W Mature | YDR297W → YDR297W_mature | Golgi | - | - | -
YDR298C folding into m | YDR298C_peptide → YDR298C_folding | mitochondrion | - | - | -
YDR298C Misfolding | YDR298C_folding → YDR298C_misfolding | mitochondrion | - | - | -
YDR298C Misfolding | YDR298C_misfolding → YDR298C_subunit | mitochondrion | - | - | -
YDR302W ERAD misfold sec Kar2p complex | 6 H2O + 6 ATP + YDR302W → 6 H+ + 6 phosphate + 6 ADP + YDR302W_misf | endoplasmic reticulum | - | - | -
YDR302W_ERAD2B | YDR302W_misf → YDR302W_misf_G1 | endoplasmic reticulum | - | - | -
YDR302W_ER no real function3 | YDR302W_misf_G1 → YDR302W_misf_G2 | endoplasmic reticulum | - | - | -
YDR302W_ER no real function4 | YDR302W_misf_G2 → YDR302W_misf_G3 | endoplasmic reticulum | - | - | -
YDR302W_GPImisfoldII | YDR302W_misf_G3 → YDR302W_misf_G4 | endoplasmic reticulum | - | - | -
YDR302W sec Cue1p Ubc6p Ubc7p Hrd1p Hrd3p Der1p complex | YDR302W_misf_G4 → YDR302W_misf_G5 | endoplasmic reticulum | - | - | -
YDR302W_ERADM2_sec_Cue1p_Ubc6p_Ubc7p_Doa10p_complex | YDR302W_misf_G4 → YDR302W_misf_G5 | endoplasmic reticulum | - | - | -
YDR302W_cycle_accumulation | YDR302W_misf → YDR302W_misf2 | endoplasmic reticulum | - | - | -
YDR302W cycle accumulation sec acc kar2p complex | 60 H2O + 60 ATP + YDR302W_misf2 → 60 H+ + 60 phosphate + 60 ADP + YDR302W_misfolding_acc | endoplasmic reticulum | - | - | -
YDR302W ERAD sec Dsk2p Rad23p Uba1p complex | YDR302W_misf_G6 → YDR302W_misfolding | cytoplasm | - | - | -
YDR302W_degradation_misfolding_c | YDR302W_misfolding → YDR302W_subunit | cytoplasm | - | - | -
r_YDR302W_subunit_degradation | 284 H2O + 284 ATP + YDR302W_subunit → 284 H+ + 284 phosphate + 2 L-glutamate + 5 L-methionine + 9 L-alanine + 4 L-glutamine + 284 ADP + 9 L-aspartate + 11 L-glycine + 6 L-arginine + 9 L-asparagine + 10 L-serine + 4 L-cysteine + 4 L-histidine + 15 L-isoleucine + 12 L-proline + 18 L-threonine + 7 L-tryptophan + 14 L-tyrosine + 28 L-leucine + 15 L-lysine + 15 L-phenylalanine + 23 L-valine | cytoplasm | - | - | -
YDR302W_COPII_TransM_ERGL1B_sec_Sec12p_Sar1p_Sec23p_Sec24p_Bet1p_Bos1p_complex Pre budding complex forming for soluble proteins | H2O + GTP + YDR302W → H+ + phosphate + GDP + YDR302W_COP_coated | endoplasmic reticulum | - | - | -
YDR302W Mature | YDR302W → YDR302W_mature | Golgi | - | - | -
YDR315C folding into n | YDR315C_peptide → YDR315C_folding | nucleus | - | - | -
YDR315C Misfolding | YDR315C_folding → YDR315C_misfolding | nucleus | - | - | -
YDR315C Misfolding | YDR315C_misfolding → YDR315C_subunit | nucleus | - | - | -
YDR322C_A folding into m | YDR322C_A_peptide → YDR322C_A_folding | mitochondrion | - | - | -
YDR322C_A Misfolding | YDR322C_A_folding → YDR322C_A_misfolding | mitochondrion | - | - | -
YDR322C_A Misfolding | YDR322C_A_misfolding → YDR322C_A_subunit | mitochondrion | - | - | -
YDR342C_degradation_misfolding_c | YDR342C_misfolding → YDR342C_subunit | cytoplasm | - | - | -
r_YDR342C_subunit_degradation | 741 H2O + 741 ATP + YDR342C_subunit → 741 H+ + 741 phosphate + 29 L-glutamate + 21 L-methionine + 45 L-alanine + 13 L-glutamine + 741 ADP + 15 L-aspartate + 53 L-glycine + 20 L-arginine + 18 L-asparagine + 44 L-serine + 11 L-cysteine + 6 L-histidine + 47 L-isoleucine + 22 L-proline + 33 L-threonine + 13 L-tryptophan + 25 L-tyrosine + 41 L-leucine + 26 L-lysine + 35 L-phenylalanine + 54 L-valine | cytoplasm | - | - | -
YDR342C M8 GLNG Golgi N linked glycosylation I sec Och1p complex | 2 GDP-alpha-D-mannose + YDR342C_M8 → 2 GDP + YDR342C_M8_GNG_G1 | Golgi | - | - | -
YDR342C M8 GLNG Golgi N linked glycosylation II sec MPOLI complex | 18 GDP-alpha-D-mannose + YDR342C_M8_GNG_G1 → 18 GDP + YDR342C_M8_GNG_G2 | Golgi | - | - | -
YDR342C M8 GLNG Golgi N linked glycosylation III sec MPoLII complex | 60 GDP-alpha-D-mannose + YDR342C_M8_GNG_G2 → 60 GDP + YDR342C_M8_GNG_G3 | Golgi | - | - | -
YDR342C M8 GLNG Golgi N linked glycosylation II sec Mnn1p Mnn2p Mnn5p complex | 2 GDP-alpha-D-mannose + YDR342C_M8_GNG_G3 → 2 GDP + YDR342C_M8_GNG_G4 | Golgi | - | - | -
YDR342C_M8_GNG_G4 Mature | YDR342C_M8_GNG_G4 → YDR342C_M8_GNG_G4_mature | Golgi | - | - | -
YDR343C_degradation_misfolding_c | YDR343C_misfolding → YDR343C_subunit | cytoplasm | - | - | -
r_YDR343C_subunit_degradation | 741 H2O + 741 ATP + YDR343C_subunit → 741 H+ + 741 phosphate + 29 L-glutamate + 21 L-methionine + 46 L-alanine + 13 L-glutamine + 741 ADP + 15 L-aspartate + 53 L-glycine + 20 L-arginine + 18 L-asparagine + 44 L-serine + 11 L-cysteine + 6 L-histidine + 47 L-isoleucine + 22 L-proline + 32 L-threonine + 13 L-tryptophan + 25 L-tyrosine + 41 L-leucine + 26 L-lysine + 35 L-phenylalanine + 54 L-valine | cytoplasm | - | - | -
YDR343C M8 GLNG Golgi N linked glycosylation I sec Och1p complex | 2 GDP-alpha-D-mannose + YDR343C_M8 → 2 GDP + YDR343C_M8_GNG_G1 | Golgi | - | - | -
YDR343C M8 GLNG Golgi N linked glycosylation II sec MPOLI complex | 18 GDP-alpha-D-mannose + YDR343C_M8_GNG_G1 → 18 GDP + YDR343C_M8_GNG_G2 | Golgi | - | - | -
YDR343C M8 GLNG Golgi N linked glycosylation III sec MPoLII complex | 60 GDP-alpha-D-mannose + YDR343C_M8_GNG_G2 → 60 GDP + YDR343C_M8_GNG_G3 | Golgi | - | - | -
YDR343C M8 GLNG Golgi N linked glycosylation II sec Mnn1p Mnn2p Mnn5p complex | 2 GDP-alpha-D-mannose + YDR343C_M8_GNG_G3 → 2 GDP + YDR343C_M8_GNG_G4 | Golgi | - | - | -
YDR343C_M8_GNG_G4 Mature | YDR343C_M8_GNG_G4 → YDR343C_M8_GNG_G4_mature | Golgi | - | - | -
YDR345C_degradation_misfolding_c | YDR345C_misfolding → YDR345C_subunit | cytoplasm | - | - | -
r_YDR345C_subunit_degradation | 737 H2O + 737 ATP + YDR345C_subunit → 737 H+ + 737 phosphate + 22 L-glutamate + 26 L-methionine + 42 L-alanine + 18 L-glutamine + 737 ADP + 19 L-aspartate + 57 L-glycine + 17 L-arginine + 24 L-asparagine + 41 L-serine + 15 L-cysteine + 3 L-histidine + 41 L-isoleucine + 21 L-proline + 31 L-threonine + 11 L-tryptophan + 28 L-tyrosine + 36 L-leucine + 24 L-lysine + 43 L-phenylalanine + 49 L-valine | cytoplasm | - | - | -
YDR345C M8 GLNG Golgi N linked glycosylation I sec Och1p complex | 2 GDP-alpha-D-mannose + YDR345C_M8 → 2 GDP + YDR345C_M8_GNG_G1 | Golgi | - | - | -
YDR345C M8 GLNG Golgi N linked glycosylation II sec MPOLI complex | 18 GDP-alpha-D-mannose + YDR345C_M8_GNG_G1 → 18 GDP + YDR345C_M8_GNG_G2 | Golgi | - | - | -
YDR345C M8 GLNG Golgi N linked glycosylation III sec MPoLII complex | 60 GDP-alpha-D-mannose + YDR345C_M8_GNG_G2 → 60 GDP + YDR345C_M8_GNG_G3 | Golgi | - | - | -
YDR345C M8 GLNG Golgi N linked glycosylation II sec Mnn1p Mnn2p Mnn5p complex | 2 GDP-alpha-D-mannose + YDR345C_M8_GNG_G3 → 2 GDP + YDR345C_M8_GNG_G4 | Golgi | - | - | -
YDR345C_M8_GNG_G4 Mature | YDR345C_M8_GNG_G4 → YDR345C_M8_GNG_G4_mature | Golgi | - | - | -
YDR352W ERAD misfold sec Kar2p complex | 8 H2O + 8 ATP + YDR352W → 8 H+ + 8 phosphate + 8 ADP + YDR352W_misf | endoplasmic reticulum | - | - | -
YDR352W_ERAD2B | YDR352W_misf → YDR352W_misf_G1 | endoplasmic reticulum | - | - | -
YDR352W_ER no real function3 | YDR352W_misf_G1 → YDR352W_misf_G2 | endoplasmic reticulum | - | - | -
YDR352W_ER no real function4 | YDR352W_misf_G2 → YDR352W_misf_G3 | endoplasmic reticulum | - | - | -
YDR352W_GPImisfoldII | YDR352W_misf_G3 → YDR352W_misf_G4 | endoplasmic reticulum | - | - | -
YDR352W_Survaliancecplx formation of misfoled protein_Yos9p_Hrd3p_Hrd1p_Usa1p_Der1p | YDR352W_misf_G4 → YDR352W_misf_G5 | endoplasmic reticulum | - | - | -
YDR352W_cycle_accumulation | YDR352W_misf → YDR352W_misf2 | endoplasmic reticulum | - | - | -
YDR352W cycle accumulation sec acc kar2p complex | 80 H2O + 80 ATP + YDR352W_misf2 → 80 H+ + 80 phosphate + 80 ADP + YDR352W_misfolding_acc | endoplasmic reticulum | - | - | -
YDR352W ERAD sec Dsk2p Rad23p Uba1p complex | YDR352W_misf_G6 → YDR352W_misfolding | cytoplasm | - | - | -
YDR352W_degradation_misfolding_c | YDR352W_misfolding → YDR352W_subunit | cytoplasm | - | - | -
r_YDR352W_subunit_degradation | 384 H2O + 384 ATP + YDR352W_subunit → 384 H+ + 384 phosphate + 19 L-glutamate + 3 L-methionine + 20 L-alanine + 14 L-glutamine + 384 ADP + 11 L-aspartate + 21 L-glycine + 13 L-arginine + 12 L-asparagine + 28 L-serine + 4 L-cysteine + 3 L-histidine + 22 L-isoleucine + 13 L-proline + 21 L-threonine + 2 L-tryptophan + 17 L-tyrosine + 40 L-leucine + 8 L-lysine + 15 L-phenylalanine + 11 L-valine | cytoplasm | - | - | -
YDR352W_COPII_TransM_ERGL1B_sec_Sec12p_Sar1p_Sec23p_Sec24p_Bet1p_Bos1p_complex Pre budding complex forming for soluble proteins | H2O + GTP + YDR352W → H+ + phosphate + GDP + YDR352W_COP_coated | endoplasmic reticulum | - | - | -
YDR352W Mature | YDR352W → YDR352W_mature | Golgi | - | - | -
YDR353W_DSB_PDI_BIP_NEFS_complex Formation of folding complex with Kar2ATP and disulfide bond formation | 8 H2O + 8 ATP + YDR353W → 8 H+ + 8 phosphate + 8 ADP + YDR353W_Kar2ATPcplx | endoplasmic reticulum | - | - | -
YDR353W DSB ERAD sec Dsk2p Rad23p Uba1p complex | YDR353W_DSB_misf_G6 → YDR353W_misfolding | cytoplasm | - | - | -
YDR353W_degradation_misfolding_c | YDR353W_misfolding → YDR353W_subunit | cytoplasm | - | - | -
r_YDR353W_subunit_degradation | 414 H2O + 414 ATP + YDR353W_subunit → 414 H+ + 414 phosphate + 24 L-glutamate + 10 L-methionine + 36 L-alanine + 8 L-glutamine + 414 ADP + 15 L-aspartate + 29 L-glycine + 10 L-arginine + 10 L-asparagine + 19 L-serine + 4 L-cysteine + 5 L-histidine + 22 L-isoleucine + 13 L-proline + 28 L-threonine + 2 L-tryptophan + 9 L-tyrosine + 24 L-leucine + 24 L-lysine + 11 L-phenylalanine + 17 L-valine | cytoplasm | - | - | -
YDR353W_DSB Mature | YDR353W_DSB → YDR353W_DSB_mature | Golgi | - | - | -
YDR354W folding into n | YDR354W_peptide → YDR354W_folding | nucleus | - | - | -
YDR354W Misfolding | YDR354W_folding → YDR354W_misfolding | nucleus | - | - | -
YDR354W Misfolding | YDR354W_misfolding → YDR354W_subunit | nucleus | - | - | -
YDR367W ERAD misfold sec Kar2p complex | 6 H2O + 6 ATP + YDR367W → 6 H+ + 6 phosphate + 6 ADP + YDR367W_misf | endoplasmic reticulum | - | - | -
YDR367W_ERAD2B | YDR367W_misf → YDR367W_misf_G1 | endoplasmic reticulum | - | - | -
YDR367W_ER no real function3 | YDR367W_misf_G1 → YDR367W_misf_G2 | endoplasmic reticulum | - | - | -
YDR367W_ER no real function4 | YDR367W_misf_G2 → YDR367W_misf_G3 | endoplasmic reticulum | - | - | -
YDR367W_GPImisfoldII | YDR367W_misf_G3 → YDR367W_misf_G4 | endoplasmic reticulum | - | - | -
YDR367W_Survaliancecplx formation of misfoled protein_Yos9p_Hrd3p_Hrd1p_Usa1p_Der1p | YDR367W_misf_G4 → YDR367W_misf_G5 | endoplasmic reticulum | - | - | -
YDR367W_cycle_accumulation | YDR367W_misf → YDR367W_misf2 | endoplasmic reticulum | - | - | -
YDR367W cycle accumulation sec acc kar2p complex | 60 H2O + 60 ATP + YDR367W_misf2 → 60 H+ + 60 phosphate + 60 ADP + YDR367W_misfolding_acc | endoplasmic reticulum | - | - | -
YDR367W ERAD sec Dsk2p Rad23p Uba1p complex | YDR367W_misf_G6 → YDR367W_misfolding | cytoplasm | - | - | -
YDR367W_degradation_misfolding_c | YDR367W_misfolding → YDR367W_subunit | cytoplasm | - | - | -
r_YDR367W_subunit_degradation | 260 H2O + 260 ATP + YDR367W_subunit → 260 H+ + 260 phosphate + 8 L-glutamate + 3 L-methionine + 8 L-alanine + 9 L-glutamine + 260 ADP + 8 L-aspartate + 9 L-glycine + 4 L-arginine + 10 L-asparagine + 14 L-serine + 5 L-cysteine + 4 L-histidine + 19 L-isoleucine + 5 L-proline + 16 L-threonine + 6 L-tryptophan + 9 L-tyrosine + 28 L-leucine + 12 L-lysine + 14 L-phenylalanine + 10 L-valine | cytoplasm | - | - | -
YDR367W_COPII_TransM_ERGL1B_sec_Sec12p_Sar1p_Sec23p_Sec24p_Bet1p_Bos1p_complex Pre budding complex forming for soluble proteins | H2O + GTP + YDR367W → H+ + phosphate + GDP + YDR367W_COP_coated | endoplasmic reticulum | - | - | -
YDR367W Mature | YDR367W → YDR367W_mature | Golgi | - | - | -
YDR371W_degradation_misfolding_c | YDR371W_misfolding → YDR371W_subunit | cytoplasm | - | - | -
r_YDR371W_subunit_degradation | 620 H2O + 620 ATP + YDR371W_subunit → 620 H+ + 620 phosphate + 27 L-glutamate + 10 L-methionine + 15 L-alanine + 12 L-glutamine + 620 ADP + 30 L-aspartate + 34 L-glycine + 17 L-arginine + 41 L-asparagine + 42 L-serine + 4 L-cysteine + 13 L-histidine + 34 L-isoleucine + 16 L-proline + 17 L-threonine + 9 L-tryptophan + 28 L-tyrosine + 35 L-leucine + 42 L-lysine + 32 L-phenylalanine + 20 L-valine | cytoplasm | - | - | -
YDR371W M8 GLNG Golgi N linked glycosylation I sec Och1p complex | 4 GDP-alpha-D-mannose + YDR371W_M8 → 4 GDP + YDR371W_M8_GNG_G1 | Golgi | - | - | -
YDR371W M8 GLNG Golgi N linked glycosylation II sec MPOLI complex | 36 GDP-alpha-D-mannose + YDR371W_M8_GNG_G1 → 36 GDP + YDR371W_M8_GNG_G2 | Golgi | - | - | -
YDR371W M8 GLNG Golgi N linked glycosylation III sec MPoLII complex | 120 GDP-alpha-D-mannose + YDR371W_M8_GNG_G2 → 120 GDP + YDR371W_M8_GNG_G3 | Golgi | - | - | -
YDR371W M8 GLNG Golgi N linked glycosylation II sec Mnn1p Mnn2p Mnn5p complex | 4 GDP-alpha-D-mannose + YDR371W_M8_GNG_G3 → 4 GDP + YDR371W_M8_GNG_G4 | Golgi | - | - | -
YDR371W_M8_GNG_G4 Mature | YDR371W_M8_GNG_G4 → YDR371W_M8_GNG_G4_mature | Golgi | - | - | -
YDR373W ERAD misfold sec Kar2p complex | 5 H2O + 5 ATP + YDR373W → 5 H+ + 5 phosphate + 5 ADP + YDR373W_misf | endoplasmic reticulum | - | - | -
YDR373W_ERAD2B | YDR373W_misf → YDR373W_misf_G1 | endoplasmic reticulum | - | - | -
YDR373W_ER no real function3 | YDR373W_misf_G1 → YDR373W_misf_G2 | endoplasmic reticulum | - | - | -
YDR373W_ER no real function4 | YDR373W_misf_G2 → YDR373W_misf_G3 | endoplasmic reticulum | - | - | -